Pathway: Porphyrin metabolism - Pyrococcus sp. NA2
KEGG pathway pyn00860
Organism: Pyrococcus sp. NA2 (Prokaryotes > Archaea > Methanobacteriota > Pyrococcus)
Derived from the reference map by orthology, which does not show that the pathway is active here.
Class: Metabolism > Metabolism of cofactors and vitamins

[Cobalamin biosynthesis, cobyrinate a,c-diamide => cobalamin (module M00122, partly present)]
1) Cob(II)yrinate a,c diamide => Adenosyl cobyrinate a,c diamide. 2 ATP + 2 Cob(II)yrinate a,c diamide + [Reduced NADPH---hemoprotein reductase] <=> 2 Triphosphate + 2 Adenosyl cobyrinate a,c diamide + [Oxidized NADPH---hemoprotein reductase] (R12184, EC 2.5.1.17). Catalysed by cob(I)alamin adenosyltransferase: PNA2_1284; cob(I)alamin adenosyltransferase: PNA2_0615.
2) Adenosyl cobyrinate a,c diamide => Adenosyl cobyrinate hexaamide. Adenosyl cobyrinate a,c diamide + 4 L-Glutamine + 4 ATP + 4 H2O <=> Adenosyl cobyrinate hexaamide + 4 L-Glutamate + 4 Orthophosphate + 4 ADP (R05225, EC 6.3.5.10). Catalysed by adenosylcobyric acid synthase: PNA2_0993.
3) Adenosyl cobyrinate hexaamide => Adenosyl cobinamide. ATP + Adenosyl cobyrinate hexaamide + (R)-1-Aminopropan-2-ol <=> ADP + Orthophosphate + Adenosyl cobinamide (R07302, EC 6.3.1.10). Catalysed by adenosylcobinamide-phosphate synthase: PNA2_0998.
4) Adenosyl cobinamide => Adenosyl cobinamide phosphate. Reaction R05221 or R06558. No gene is listed for this step.
Alternative to steps 3-4: Adenosyl cobyrinate hexaamide => Adenosyl cobinamide phosphate. Adenosyl cobyrinate hexaamide + D-1-Aminopropan-2-ol O-phosphate + ATP <=> Adenosyl cobinamide phosphate + ADP + Orthophosphate (R06529, EC 6.3.1.10). Catalysed by adenosylcobinamide-phosphate synthase: PNA2_0998.
5) Adenosyl cobinamide phosphate => Adenosine-GDP-cobinamide. Adenosyl cobinamide phosphate + GTP <=> Adenosine-GDP-cobinamide + Diphosphate (R05222, EC 2.7.7.62). Catalysed by adenosylcobinamide-phosphate guanylyltransferase: PNA2_0995.
6) New starting compound: Dimethylbenzimidazole => N1-(5-Phospho-alpha-D-ribosyl)-5,6-dimethylbenzimidazole. Reaction R04148. No gene is listed for this step.
7) N1-(5-Phospho-alpha-D-ribosyl)-5,6-dimethylbenzimidazole => alpha-Ribazole. Reaction R04594. No gene is listed for this step.
8) Adenosine-GDP-cobinamide + alpha-Ribazole => Cobamide coenzyme. Cobamide coenzyme + GMP <=> Adenosine-GDP-cobinamide + alpha-Ribazole (R05223, EC 2.7.8.26). Catalysed by adenosylcobinamide-GDP ribazoletransferase: PNA2_0996.

[Further reactions]
Hydrogenobyrinate a,c diamide => Cob(II)yrinate a,c diamide. Hydrogenobyrinate a,c diamide + Cobalt ion + ATP + H2O <=> Cob(II)yrinate a,c diamide + Orthophosphate + ADP + H+ (R05227, EC 6.6.1.2). Catalysed by cobaltochelatase CobN: PNA2_0540.
L-Glutamate => L-Glutamyl-tRNA(Glu). tRNA(Glu) + L-Glutamate + ATP <=> L-Glutamyl-tRNA(Glu) + Diphosphate + AMP (R05578, EC 6.1.1.17). Catalysed by glutamyl-tRNA synthetase: PNA2_0278.
Cob(I)yrinate a,c diamide => Adenosyl cobyrinate a,c diamide. Cob(I)yrinate a,c diamide + ATP <=> Adenosyl cobyrinate a,c diamide + Triphosphate (R05220, EC 2.5.1.17). Catalysed by cob(I)alamin adenosyltransferase: PNA2_1284; cob(I)alamin adenosyltransferase: PNA2_0615.
Protoporphyrin => Magnesium protoporphyrin. ATP + Protoporphyrin + Magnesium cation + H2O <=> ADP + Orthophosphate + Magnesium protoporphyrin + 2 H+ (R03877, EC 6.6.1.1). Catalysed by magnesium chelatase subunit D: PNA2_0539.
Adenosyl cobinamide => Adenosyl cobyrinate hexaamide. Adenosyl cobyrinate hexaamide + (R)-1-Aminopropan-2-ol <=> Adenosyl cobinamide + H2O (R05226, EC 3.5.1.90). Catalysed by adenosylcobinamide hydrolase: PNA2_0142.
Cob(I)alamin => Cobamide coenzyme. ATP + Cob(I)alamin <=> Triphosphate + Cobamide coenzyme (R01492, EC 2.5.1.17). Catalysed by cob(I)alamin adenosyltransferase: PNA2_1284; cob(I)alamin adenosyltransferase: PNA2_0615.
Cobinamide => Adenosyl cobinamide. ATP + Cobinamide <=> Triphosphate + Adenosyl cobinamide (R07268, EC 2.5.1.17). Catalysed by cob(I)alamin adenosyltransferase: PNA2_1284; cob(I)alamin adenosyltransferase: PNA2_0615.
